A KEGG organism pathway
Organism: Campylobacter jejuni subsp. jejuni 00-1597 (Prokaryotes > Bacteria > Campylobacterota > Campylobacter)
Genes are placed on KEGG's reference pathway by orthology. The organism may not use every step.

## Reaction sequence 1
Step 1: L-Serine <=> O-Acetyl-L-serine. L-Serine + Acetyl-CoA <=> O-Acetyl-L-serine + CoA (R00586, EC 2.3.1.30). Catalysed by serine O-acetyltransferase: PJ17_03700.
Step 2: O-Acetyl-L-serine + Hydrogen sulfide => L-Cysteine. O-Acetyl-L-serine + Hydrogen sulfide <=> L-Cysteine + Acetate (R00897, EC 2.5.1.47). Catalysed by cysteine synthase: PJ17_04400.

## Reaction sequence 2 (genes listed for only part of it)
Step 1: L-Aspartate => 4-Phospho-L-aspartate. ATP + L-Aspartate <=> ADP + 4-Phospho-L-aspartate (R00480, EC 2.7.2.4). Catalysed by aspartate kinase: PJ17_02820.
Step 2: 4-Phospho-L-aspartate => L-Aspartate 4-semialdehyde. L-Aspartate 4-semialdehyde + Orthophosphate + NADP+ <=> 4-Phospho-L-aspartate + NADPH + H+ (R02291, EC 1.2.1.11). Catalysed by aspartate-semialdehyde dehydrogenase: PJ17_05260.
Step 3: L-Aspartate 4-semialdehyde <=> L-Homoserine. L-Homoserine + NAD+ <=> L-Aspartate 4-semialdehyde + NADH + H+ (R01773, EC 1.1.1.3). Catalysed by homoserine dehydrogenase: PJ17_00755. Alternatively: L-Homoserine + NADP+ <=> L-Aspartate 4-semialdehyde + NADPH + H+ (R01775, EC 1.1.1.3). Catalysed by homoserine dehydrogenase: PJ17_00755.
Step 4: L-Homoserine <=> O-Succinyl-L-homoserine. Succinyl-CoA + L-Homoserine <=> CoA + O-Succinyl-L-homoserine (R01777, EC 2.3.1.46). Catalysed by homoserine O-succinyltransferase/O-acetyltransferase: PJ17_09070.
Step 5: O-Succinyl-L-homoserine => L-Cystathionine. Reaction R03260. No gene is listed for this step.
Step 6: From the product of step 3: L-Homoserine => O-Phospho-L-homoserine. ATP + L-Homoserine <=> ADP + O-Phospho-L-homoserine (R01771, EC 2.7.1.39). Catalysed by homoserine kinase: PJ17_00680.
Step 7: O-Phospho-L-homoserine => L-Cystathionine. Reaction R13363. No gene is listed for this step.
Step 8: L-Cystathionine => L-Homocysteine. Reaction R01286. No gene is listed for this step.
Step 9: L-Homocysteine => L-Methionine. 5-Methyltetrahydropteroyltri-L-glutamate + L-Homocysteine <=> Tetrahydropteroyltri-L-glutamate + L-Methionine (R04405, EC 2.1.1.14). Catalysed by 5-methyltetrahydropteroyltriglutamate--homocysteine methyltransferase: PJ17_06135.

## Further reactions
* L-Methionine => S-Adenosyl-L-methionine. Orthophosphate + Diphosphate + S-Adenosyl-L-methionine <=> ATP + L-Methionine + H2O (R00177, EC 2.5.1.6). Catalysed by S-adenosylmethionine synthetase: PJ17_05625.
* 5'-Methylthioadenosine => 5-Methylthio-D-ribose. 5'-Methylthioadenosine + H2O <=> Adenine + 5-Methylthio-D-ribose (R01401, EC 3.2.2.9). Catalysed by adenosylhomocysteine/aminodeoxyfutalosine nucleosidase: PJ17_00595.
* 5'-Methylthioadenosine => S-Methyl-5-thio-D-ribose 1-phosphate. 5'-Methylthioadenosine + Orthophosphate <=> Adenine + S-Methyl-5-thio-D-ribose 1-phosphate (R01402, EC 2.4.2.28). Catalysed by purine-nucleoside/S-methyl-5'-thioadenosine phosphorylase / adenosine deaminase: PJ17_06215.
* S-Adenosyl-L-homocysteine => S-Ribosyl-L-homocysteine. S-Adenosyl-L-homocysteine + H2O <=> S-Ribosyl-L-homocysteine + Adenine (R00194, EC 3.2.2.9). Catalysed by adenosylhomocysteine/aminodeoxyfutalosine nucleosidase: PJ17_00595.
* S-Ribosyl-L-homocysteine => L-Homocysteine. S-Ribosyl-L-homocysteine <=> (S)-4,5-Dihydroxypentane-2,3-dione + L-Homocysteine (R01291, EC 4.4.1.21). Catalysed by S-ribosylhomocysteine lyase: PJ17_06120.
* Methanethiol => L-Methionine. O-Acetyl-L-homoserine + Methanethiol <=> L-Methionine + Acetate (R00651, EC 2.5.1.49). Catalysed by O-acetylhomoserine (thiol)-lyase: PJ17_09075.
* L-Homoserine => O-Acetyl-L-homoserine. Acetyl-CoA + L-Homoserine <=> CoA + O-Acetyl-L-homoserine (R01776, EC 2.3.1.31). Catalysed by homoserine O-succinyltransferase/O-acetyltransferase: PJ17_09070.
* O-Acetyl-L-homoserine => L-Homocysteine. O-Acetyl-L-homoserine + Hydrogen sulfide <=> L-Homocysteine + Acetate (R01287, EC 2.5.1.49). Catalysed by O-acetylhomoserine (thiol)-lyase: PJ17_09075.
* O-Acetyl-L-homoserine => L-Homocysteine. O-Acetyl-L-homoserine + Thiosulfate + Thioredoxin + H+ <=> L-Homocysteine + Sulfite + Thioredoxin disulfide + Acetate (R02026). Catalysed by O-acetylhomoserine (thiol)-lyase: PJ17_09075.
* 2-Oxobutanoate <=> (S)-2-Aminobutanoate. (S)-2-Aminobutanoate + 2-Oxoglutarate <=> 2-Oxobutanoate + L-Glutamate (R10991, EC 2.6.1.42). Catalysed by branched-chain amino acid aminotransferase: PJ17_01320.
* 3-Sulfino-L-alanine => 3-Sulfinylpyruvate. 3-Sulfino-L-alanine + 2-Oxoglutarate <=> 3-Sulfinylpyruvate + L-Glutamate (R02619, EC 2.6.1.1). Catalysed by aspartate aminotransferase: PJ17_03695.
* Mercaptopyruvate => 3-Mercaptolactate. 3-Mercaptolactate + NAD+ <=> Mercaptopyruvate + NADH + H+ (R03104, EC 1.1.1.27). Catalysed by L-lactate dehydrogenase: PJ17_05965.
* L-Cysteine <=> Mercaptopyruvate. L-Cysteine + 2-Oxoglutarate <=> Mercaptopyruvate + Glutamate (R00896, EC 2.6.1.1). Catalysed by aspartate aminotransferase: PJ17_03695.
* L-Cysteate <=> 3-Sulfopyruvate. L-Cysteate + 2-Oxoglutarate <=> 3-Sulfopyruvate + L-Glutamate (R02433, EC 2.6.1.1). Catalysed by aspartate aminotransferase: PJ17_03695.
* L-Serine => Dehydroalanine. L-Serine <=> Dehydroalanine + H2O (R00590, EC 4.3.1.17). Catalysed by L-serine dehydratase: PJ17_08470.
* O-Phospho-L-serine <=> 3-Phosphonooxypyruvate. O-Phospho-L-serine + 2-Oxoglutarate <=> 3-Phosphonooxypyruvate + L-Glutamate (R04173, EC 2.6.1.52). Catalysed by phosphoserine aminotransferase: PJ17_01580.
* 3-Phosphonooxypyruvate <=> 3-Phospho-D-glycerate. 3-Phospho-D-glycerate + NAD+ <=> 3-Phosphonooxypyruvate + NADH + H+ (R01513, EC 1.1.1.95). Catalysed by D-3-phosphoglycerate dehydrogenase / 2-oxoglutarate reductase: PJ17_04300.
* O-Phospho-L-serine => L-Cysteine. O-Phospho-L-serine + Hydrogen sulfide <=> L-Cysteine + Orthophosphate (R07274, EC 2.5.1.47). Catalysed by cysteine synthase: PJ17_04400.
* 1-Aminocyclopropane-1-carboxylate => 2-Oxobutanoate. 1-Aminocyclopropane-1-carboxylate + H2O <=> 2-Oxobutanoate + Ammonia (R00997, EC 3.5.99.7). Catalysed by 1-aminocyclopropane-1-carboxylate deaminase: PJ17_02910.
* (2R)-3-Sulfolactate <=> 3-Sulfopyruvate. (2R)-3-Sulfolactate + NAD+ <=> 3-Sulfopyruvate + NADH + H+ (R07136, EC 1.1.1.37). Catalysed by malate dehydrogenase: PJ17_02575.

Name of this pathway: Cysteine and methionine metabolism - Campylobacter jejuni subsp. jejuni 00-1597
KEGG pathway cjl00270
Class: Metabolism > Amino acid metabolism

## Modules complete in this genome
* Cysteine biosynthesis, serine => cysteine (M00021)
